AGORA2 Enterococcus faecalis B2802: Glycolysis/gluconeogenesis
Organism: Enterococcus faecalis B2802
30 reactions and 36 genes.

- H2O + Salicin 6-phosphate -> 2-(Hydroxymethyl)phenol + D-Glucose 6-phosphate in the cytosol. 6-phospho-beta-glucosidase (EC 3.2.1.86), encoded by SOM_RS19680 or SOM_RS19590 or SOM_RS10175 or SOM_RS15395 or SOM_RS11100 or SOM_RS09350 or SOM_RS19585.
- D-Glucose 6-phosphate <-> beta-D-glucose 6-phosphate in the cytosol. alpha-D-Glucose 6-phosphate ketol-isomerase (EC 5.3.1.9), encoded by SOM_RS10200.
- beta-D-glucose 6-phosphate <-> D-Fructose 6-phosphate in the cytosol. beta-D-Glucose 6-phosphate ketol-isomerase (EC 5.3.1.9), encoded by SOM_RS10200.
- ATP + D-Fructose 6-phosphate -> ADP + D-Fructose 1,6-bisphosphate + H+ in the cytosol. Phosphofructokinase (EC 2.7.1.11), encoded by 1157390.3.1097_22.peg.
- D-Fructose 1,6-bisphosphate <-> Dihydroxyacetone phosphate + Glyceraldehyde 3-phosphate in the cytosol. Fructose-Bisphosphate Aldolase (EC 4.1.2.13), encoded by 1157390.3.1215_5.peg.
- Dihydroxyacetone phosphate <-> Glyceraldehyde 3-phosphate in the cytosol. Triose-Phosphate Isomerase (EC 5.3.1.1), encoded by 1157390.3.1968_45.peg.
- Glyceraldehyde 3-phosphate + NAD+ + phosphate <-> 3-Phospho-D-glyceroyl phosphate + H+ + NADH in the cytosol. Glyceraldehyde-3-Phosphate Dehydrogenase (EC 1.2.1.12, 1.2.1.59), no gene assigned.
- 3-Phospho-D-glycerate + ATP <-> 3-Phospho-D-glyceroyl phosphate + ADP in the cytosol. Phosphoglycerate Kinase (EC 2.7.2.3), encoded by 1157390.3.1969_30.peg.
- D-Fructose 1,6-bisphosphate + H2O -> D-Fructose 6-phosphate + phosphate in the cytosol. Fructose-Bisphosphatase (EC 3.1.3.11), encoded by 1157390.3.1538_9.peg.
- D-Glucose 6-phosphate <-> D-Fructose 6-phosphate in the cytosol. Glucose-6-Phosphate Isomerase (EC 5.3.1.9), encoded by 1157390.3.1455_27.peg or 1157390.3.1524_27.peg.
- beta D-Glucose 1-phosphate <-> beta-D-glucose 6-phosphate in the cytosol. phosphoglucomutase (EC 5.4.2.2), encoded by SOM_RS18560 or SOM_RS07815.
- D-Glucose 1-phosphate <-> D-Glucose 6-phosphate in the cytosol. Phosphoglucomutase (EC 5.4.2.2, 5.4.2.5, 5.4.2.8), no gene assigned.
- H2O + Salicin 6-phosphate -> 2-(Hydroxymethyl)phenol + beta-D-glucose 6-phosphate in the cytosol. Salicin 6 phosphate glucohydrolase (EC 3.2.1.86), encoded by SOM_RS19590 or SOM_RS19680 or SOM_RS10175 or SOM_RS15395 or SOM_RS11100 or SOM_RS09350 or SOM_RS19585.
- Arbutin 6-phosphate + H2O -> D-Glucose 6-phosphate + Hydroquinone in the cytosol. Arbutin 6-phosphate glucohydrolase (EC 3.2.1.86), encoded by SOM_RS09350 or SOM_RS19585 or SOM_RS15395 or SOM_RS10175 or SOM_RS11100 or SOM_RS19680 or SOM_RS19590.
- Arbutin 6-phosphate + H2O -> beta-D-glucose 6-phosphate + Hydroquinone in the cytosol. Arbutin 6-phosphate glucohydrolase (EC 3.2.1.86), encoded by SOM_RS19680 or SOM_RS19590 or SOM_RS15395 or SOM_RS10175 or SOM_RS11100 or SOM_RS09350 or SOM_RS19585.
- Acetate + ATP + CoA -> Acetyl-CoA + AMP + Diphosphate in the cytosol. Acetyl Coenzyme A Synthetase (EC 6.2.1.1), no gene assigned.
- S-Acetyldihydrolipoamide + CoA <-> Acetyl-CoA + dihydrolipoamide in the cytosol. pyruvate dehydrogenase (dihydrolipoamide) reversible (EC 2.3.1.12), encoded by SOM_RS09900.
- dihydrolipoamide + NAD+ -> H+ + lipoamide + NADH in the cytosol. pyruvate dehydrogenase (dihydrolipoamide dehydrogenase) (EC 1.8.1.4), encoded by SOM_RS09905 or SOM_RS17180.
- Ethanol + NAD+ <-> Acetaldehyde + H+ + NADH in the cytosol. alcohol dehydrogenase (ethanol) (EC 1.1.1.1, 1.1.1.71), encoded by SOM_RS11235 or SOM_RS07540 or SOM_RS12130.
- 6-Phospho-beta-D-glucosyl-(1,4)-D-glucose + H2O -> D-Glucose 6-phosphate + D-glucose in the cytosol. 6-phospho-beta-glucosidase (EC 3.2.1.86), encoded by SOM_RS19590 or SOM_RS19680 or SOM_RS09350 or SOM_RS19585 or SOM_RS10175 or SOM_RS15395 or SOM_RS11100.
- beta D-glucose <-> D-glucose in the cytosol. aldose 1-epimerase (glucose), reversible (EC 5.1.3.3), encoded by SOM_RS07810 or SOM_RS08500.
- ATP + D-glucose -> ADP + D-Glucose 6-phosphate + H+ in the cytosol. Hexokinase (D-Glucose:ATP) (EC 2.7.1.1, 2.7.1.2), encoded by SOM_RS16270.
- D-Glycerate 2-phosphate <-> H2O + Phosphoenolpyruvate in the cytosol. Enolase (EC 4.2.1.11), encoded by 1157390.3.1967_3.peg.
- ADP + H+ + Phosphoenolpyruvate -> ATP + Pyruvate in the cytosol. Pyruvate Kinase (EC 2.7.1.40), encoded by 1157390.3.1098_36.peg.
- L-lactate + NAD+ <-> H+ + NADH + Pyruvate in the cytosol. L-Lactate Dehydrogenase (EC 1.1.1.27), encoded by SOM_RS05065 or SOM_RS06325.
- ATP + phosphate + Pyruvate -> AMP + H+ + Phosphoenolpyruvate + Diphosphate in the cytosol. Pyruvate,phosphate dikinase. (EC 2.7.9.1), encoded by SOM_RS08150.
- ATP + D-Fructose 1-phosphate -> ADP + D-Fructose 1,6-bisphosphate + H+ in the cytosol. fructose-1-phosphate kinase (EC 2.7.1.56), encoded by (SOM_RS06705 or SOM_RS06585) and (SOM_RS06585 or SOM_RS12040).
- ATP + beta D-glucose -> ADP + beta-D-glucose 6-phosphate + H+ in the cytosol. ATPD-glucose 6-phosphotransferase (EC 2.7.1.1), encoded by SOM_RS16270.
- ATP + D-Tagatose 6-phosphate -> ADP + H+ + D-Tagatose 1,6-biphosphate in the cytosol. Phosphofructokinase (EC 2.7.1.11), encoded by ((SOM_RS12040 or SOM_RS06585) and (SOM_RS06705 or SOM_RS06585)) or SOM_RS08255.
- D-Glycerate 2-phosphate <-> 3-Phospho-D-glycerate in the cytosol. Phosphoglycerate Mutase (EC 5.4.2.1, 5.4.2.11, 5.4.2.12), encoded by 1157390.3.164_33.peg.

Genes: SOM_RS19680, SOM_RS19590, SOM_RS10175, SOM_RS15395, SOM_RS11100, SOM_RS09350, SOM_RS19585, SOM_RS11235, SOM_RS07540, SOM_RS12130, 1157390.3.1967_3.peg, 1157390.3.1215_5.peg, 1157390.3.1538_9.peg, SOM_RS06705, SOM_RS06585, SOM_RS12040, SOM_RS10200, SOM_RS07810, SOM_RS08500, SOM_RS16270, SOM_RS05065, SOM_RS06325, SOM_RS09900, SOM_RS09905, SOM_RS17180, 1157390.3.1097_22.peg, SOM_RS08255, 1157390.3.1455_27.peg, 1157390.3.1524_27.peg, 1157390.3.1969_30.peg, 1157390.3.164_33.peg, SOM_RS18560, SOM_RS07815, SOM_RS08150, 1157390.3.1098_36.peg, 1157390.3.1968_45.peg